One subsystem of AGORA2 Cutibacterium acnes HL097PA1, a genome-scale metabolic model of Cutibacterium acnes HL097PA1, version 2.01: 21 reactions and 26 genes.

1. aldehyde dehydrogenase (aminoacetaldehyde, nad[c]), EC 1.2.1.3
   Aminoacetaldehyde + H2O + NAD+ <=> Glycine + 2 H+ + NADH  (cytosol)
   Genes: WP_032508256.1

2. (R)-Acetoin racemase
   (R)-Acetoin <=> (S)-Acetoin  (cytosol)
   Genes: HMPREF9344_RS00880 or WP_002516775.1

3. 2-Oxogluterate synthase, EC 1.2.4.2, 1.8.1.4, 2.3.1.61
   CO2 + NADH + Succinyl-CoA => 2-Oxoglutarate + CoA + NAD+  (cytosol)
   Genes: HMPREF9344_RS00565 or HMPREF9344_RS00565

4. alcohol dehydrogenase (glycerol), EC 1.1.1.1
   D-Glyceraldehyde + H+ + NADH <=> Glycerol + NAD+  (cytosol)
   Genes: HMPREF9344_RS0111705 or HMPREF9344_RS06785 or HMPREF9344_RS10815 or WP_002523864.1 or WP_002523156.1 or HMPREF9344_RS09165

5. Dihydroxyacetone phosphotransferase, EC 2.7.1.121
   glycerone + Phosphoenolpyruvate => Dihydroxyacetone phosphate + Pyruvate  (cytosol)
   Genes: HMPREF9344_RS05125 or HMPREF9344_RS05125 or HMPREF9344_RS05120 or HMPREF9344_RS0111450

6. D-Lactate Dehydrogenase, EC 1.1.1.28
   D-lactate + NAD+ <=> H+ + NADH + Pyruvate  (cytosol)
   Genes: HMPREF9344_RS06795 or HMPREF9344_RS06795

7. pyruvate formate lyase, EC 2.3.1.54
   CoA + Pyruvate => Acetyl-CoA + Formate  (cytosol)

8. acetaldehyde dehydrogenase (acetylating), EC 1.2.1.10
   Acetaldehyde + CoA + NAD+ <=> Acetyl-CoA + H+ + NADH  (cytosol)

9. Acetyl-CoA:carbon-dioxide ligase (ADP-forming), EC 6.4.1.2
   Acetyl-CoA + Carboxybiotin-carboxyl-carrier protein => Holocarboxylase (biotin covalent bound to Lys residue of apoC) + Malonyl-CoA  (cytosol)
   Genes: HMPREF9344_RS04050 and HMPREF9344_RS04050

10. Pyruvate-flavodoxin oxidoreductase (EC 1.2.7.-), EC 1.2.7.1
   Acetyl-CoA + CO2 + Reduced ferredoxin <=> CoA + Oxidized ferredoxin + H+ + Pyruvate  (cytosol)
   Genes: HMPREF9344_RS08495

11. pyruvate oxidase, EC 1.2.2.2
   H2O + Pyruvate + Ubiquinone-8 => Acetate + CO2 + Ubiquinol-8  (cytosol)
   Genes: HMPREF9344_RS06035

12. acetate kinase, EC 2.7.2.1
   Acetate + ATP <=> Acetyl phosphate + ADP  (cytosol)

13. phosphotransacetylase, EC 2.3.1.8
   Acetyl-CoA + phosphate <=> Acetyl phosphate + CoA  (cytosol)

14. Pyrophosphate:acetate phosphotransferase
   Acetate + Diphosphate => Acetyl phosphate + phosphate  (cytosol)
   Genes: WP_002523618.1 or HMPREF9344_RS03650

15. pyruvate oxidase, EC 1.2.3.3
   H+ + O2 + phosphate + Pyruvate => Acetyl phosphate + CO2 + Hydrogen peroxide  (cytosol)
   Genes: WP_002516994.1

16. D-Lactate dehydrogenase irreversible, EC 1.1.2.4, 1.1.2.5
   2 Ferricytochrome c + D-lactate => 2 Ferrocytochrome C + 2 H+ + Pyruvate  (cytosol)
   Genes: HMPREF9344_RS06795

17. S lactate acetaldehyde lyase formate forming
   L-lactate => Acetaldehyde + Formate  (cytosol)
   Genes: HMPREF9344_RS00800 or HMPREF9344_RS10770

18. D-lactate dehydrogenase, EC 1.1.2.4
   D-lactate + Ubiquinone-8 => Pyruvate + Ubiquinol-8  (cytosol)
   Genes: HMPREF9344_RS06795

19. L-Lactate dehydrogenase, irreversible
   2 Ferricytochrome c + L-lactate => 2 Ferrocytochrome C + 2 H+ + Pyruvate  (cytosol)
   Genes: HMPREF9344_RS02370 or HMPREF9344_RS09220 or WP_002523841.1 or HMPREF9344_RS05145

20. L-Lactate dehydrogenase (ubiquinone), EC 1.1.2.3
   L-lactate + Ubiquinone-8 => Pyruvate + Ubiquinol-8  (cytosol)
   Genes: HMPREF9344_RS02370 or HMPREF9344_RS09220 or WP_002523841.1 or HMPREF9344_RS05145

21. L-Lactate dehydrogenase (menaquinone), EC 1.1.2.3
   L-lactate + Menaquinone 8 => Menaquinol 8 + Pyruvate  (cytosol)
   Genes: HMPREF9344_RS09220 or HMPREF9344_RS02370 or HMPREF9344_RS05145 or WP_002523841.1

Genes: WP_032508256.1, HMPREF9344_RS04050, HMPREF9344_RS00880, WP_002516775.1, HMPREF9344_RS00565, HMPREF9344_RS0111705, HMPREF9344_RS06785, HMPREF9344_RS10815, WP_002523864.1, WP_002523156.1, HMPREF9344_RS09165, HMPREF9344_RS05125, HMPREF9344_RS05120, HMPREF9344_RS0111450, HMPREF9344_RS06795, HMPREF9344_RS00800, HMPREF9344_RS10770, HMPREF9344_RS02370, HMPREF9344_RS09220, WP_002523841.1, HMPREF9344_RS05145, HMPREF9344_RS08495, HMPREF9344_RS06035, WP_002523618.1, HMPREF9344_RS03650, WP_002516994.1

Subsystem: Pyruvate metabolism